AGORA2 Enterococcus faecalis TX1346: Glutamate metabolism
Organism: Enterococcus faecalis TX1346
9 reactions and 12 genes.

1. D-Glutamate hydro-lyase (cyclizing)
   D-Glutamate ⇌ 5-Oxo-D-proline + H2O  (cytosol)
   Genes: HMPREF9519_RS16420 or WP_002396342.1

2. glutamate racemase, EC 5.1.1.3
   D-Glutamate ⇌ L-glutamate  (cytosol)
   Genes: 749516.3.322.peg
   MetaNetX MNXR31606

3. L-Alanine Transaminase, EC 2.6.1.2
   2-Oxoglutarate + L-alanine ⇌ L-glutamate + Pyruvate  (cytosol)
   Genes: 749516.3.534.peg
   Rhea 19456; KEGG R00258; MetaNetX MNXR95698

4. ATP:L-glutamate 1-phosphotransferase
   ATP + L-glutamate + H+ ⇌ ADP + L-Glutamyl 1-phosphate  (cytosol)
   Genes: HMPREF9519_RS06920 or WP_002357094.1

5. Glutamine Synthetase, EC 6.3.1.2
   ATP + L-glutamate + Ammonium → ADP + L-glutamine + H+ + phosphate  (cytosol)
   Genes: 749516.3.1139_18.peg
   Rhea 16172; KEGG R00253; MetaNetX MNXR100024

6. L-Glutamate:NADP+ oxidoreductase (transaminating), EC 1.4.1.13
   2 L-glutamate + NADP+ ⇌ 2-Oxoglutarate + L-glutamine + H+ + NADPH  (cytosol)
   Genes: unknown gene and HMPREF9519_RS15375
   MetaNetX MNXR31609

7. glutamate dehydrogenase (NADP), EC 1.4.1.4
   L-glutamate + H2O + NADP+ ⇌ 2-Oxoglutarate + H+ + NADPH + Ammonium  (cytosol)
   Genes: 749516.3.2654_8.peg
   MetaNetX MNXR82980

8. glutamate synthase (NADH2), EC 1.4.1.13
   2-Oxoglutarate + L-glutamine + H+ + NADH → 2 L-glutamate + NAD+  (cytosol)
   Genes: 749516.3.2368_2.peg or 749516.3.2387_2.peg or 749516.3.2388_2.peg
   MetaNetX MNXR31608

9. 1-pyrroline-5-carboxylate dehydrogenase, EC 1.5.1.12
   1-Pyrroline-5-carboxylate + 2 H2O + NAD+ → L-glutamate + H+ + NADH  (cytosol)
   MetaNetX MNXR69619